One subsystem of Diaphorobacter-nitroreducens (paromita98/RECONSTRUCTION-OF-GENOME-SCALE-METABOLIC-MODEL), a genome-scale metabolic model of Diaphorobacter nitroreducens: 47 reactions and 2 genes.

1. Butanoate:CoA ligase (AMP-forming), EC 6.2.1.3
   ATP + CoA + Butyrate → PPi + H+ + AMP + Butyryl-CoA  (cytosol)
   Genes: NZ_CP016278_1_2692444_2694141 or NZ_CP016278_1_3506630_3508318

2. FACOAL140(ISO), EC 6.2.1.3
   ATP + CoA + fa1 → PPi + AMP + fa1coa  (cytosol)
   Genes: NZ_CP016278_1_2692444_2694141 or NZ_CP016278_1_3506630_3508318

3. FACOAL150(anteiso), EC 6.2.1.3
   ATP + CoA + fa4 → PPi + AMP + fa4coa  (cytosol)
   Genes: NZ_CP016278_1_2692444_2694141 or NZ_CP016278_1_3506630_3508318

4. FACOAL150(ISO), EC 6.2.1.3
   ATP + CoA + fa3 → PPi + AMP + fa3coa  (cytosol)
   Genes: NZ_CP016278_1_2692444_2694141 or NZ_CP016278_1_3506630_3508318

5. FACOAL160(ISO), EC 6.2.1.3
   ATP + CoA + fa6 → PPi + AMP + fa6coa  (cytosol)
   Genes: NZ_CP016278_1_2692444_2694141 or NZ_CP016278_1_3506630_3508318

6. FACOAL170(anteiso), EC 6.2.1.3
   ATP + CoA + fa12 → PPi + AMP + fa12coa  (cytosol)
   Genes: NZ_CP016278_1_2692444_2694141 or NZ_CP016278_1_3506630_3508318

7. FACOAL170(ISO), EC 6.2.1.3
   ATP + CoA + fa11 → PPi + AMP + fa11coa  (cytosol)
   Genes: NZ_CP016278_1_2692444_2694141 or NZ_CP016278_1_3506630_3508318

8. fatty-acid-CoA ligase (decanoate transport via vectoral Co-A coupling), EC 6.2.1.3
   ATP [cytosol] + CoA [cytosol] + H+ [extracellular space] + Decanoate [extracellular space] → PPi [cytosol] + 2 H+ [cytosol] + AMP [cytosol] + Decanoyl-CoA [cytosol]
   Genes: NZ_CP016278_1_2692444_2694141 or NZ_CP016278_1_3506630_3508318

9. decanoyl-CoA hydrolase, EC 3.1.2.2
   H2O + Decanoyl-CoA → H+ + CoA + Decanoate  (cytosol)

10. fatty-acid--CoA ligase (decanoate), peroxisomal, EC 6.2.1.3
   ATP + CoA + Decanoate → PPi + H+ + AMP + Decanoyl-CoA  (cytosol)
   Genes: NZ_CP016278_1_2692444_2694141 or NZ_CP016278_1_3506630_3508318

11. fatty-acid-CoA ligase (dodecanoate transport via vectoral Co-A coupling), EC 6.2.1.3
   ATP [cytosol] + CoA [cytosol] + H+ [extracellular space] + ddca [extracellular space] → PPi [cytosol] + 2 H+ [cytosol] + AMP [cytosol] + Lauroyl-CoA [cytosol]
   Genes: NZ_CP016278_1_2692444_2694141 or NZ_CP016278_1_3506630_3508318

12. lauroyl-CoA hydrolase, EC 3.1.2.2
   H2O + Lauroyl-CoA → H+ + CoA + ddca  (cytosol)

13. acyl-coenzyme A ligase, EC 6.2.1.3
   ATP + CoA + ddca → PPi + H+ + AMP + Lauroyl-CoA  (cytosol)
   Genes: NZ_CP016278_1_2692444_2694141 or NZ_CP016278_1_3506630_3508318

14. fatty-acid-CoA ligase (tetradecanoate transport via vectoral Co-A coupling), EC 6.2.1.3
   ATP [cytosol] + CoA [cytosol] + H+ [extracellular space] + Myristic acid [extracellular space] → PPi [cytosol] + 2 H+ [cytosol] + AMP [cytosol] + Myristoyl-CoA [cytosol]
   Genes: NZ_CP016278_1_2692444_2694141 or NZ_CP016278_1_3506630_3508318

15. myristoyl-CoA hydrolase, EC 3.1.2.2
   H2O + Myristoyl-CoA → H+ + CoA + Myristic acid  (cytosol)

16. acyl-coenzyme A ligase, EC 6.2.1.3
   ATP + CoA + Myristic acid → PPi + H+ + AMP + Myristoyl-CoA  (cytosol)
   Genes: NZ_CP016278_1_2692444_2694141 or NZ_CP016278_1_3506630_3508318

17. fatty-acid-CoA ligase (tetradecenoate transport via vectoral Co-A coupling), EC 6.2.1.3
   ATP [cytosol] + CoA [cytosol] + H+ [extracellular space] + tetradecenoate [extracellular space] → PPi [cytosol] + H+ [cytosol] + AMP [cytosol] + Tetradecenoyl-CoA [cytosol]
   Genes: NZ_CP016278_1_2692444_2694141 or NZ_CP016278_1_3506630_3508318

18. fatty-acid-CoA ligase (hexadecanoate transport via vectoral Co-A coupling), EC 6.2.1.3
   ATP [cytosol] + CoA [cytosol] + H+ [extracellular space] + Palmitate [extracellular space] → PPi [cytosol] + 2 H+ [cytosol] + AMP [cytosol] + Palmitoyl-CoA [cytosol]
   Genes: NZ_CP016278_1_2692444_2694141 or NZ_CP016278_1_3506630_3508318

19. Palmitoyl-CoA hydrolase, EC 3.1.2.2
   H2O + Palmitoyl-CoA → H+ + CoA + Palmitate  (cytosol)

20. Palmitate:CoA ligase (AMP-forming), EC 6.2.1.3
   ATP + CoA + Palmitate → PPi + H+ + AMP + Palmitoyl-CoA  (cytosol)
   Genes: NZ_CP016278_1_2692444_2694141 or NZ_CP016278_1_3506630_3508318

21. fatty-acid-CoA ligase (hexadecenoate transport via vectoral Co-A coupling), EC 6.2.1.3
   ATP [cytosol] + CoA [cytosol] + H+ [extracellular space] + hexadecenoate [extracellular space] → PPi [cytosol] + H+ [cytosol] + AMP [cytosol] + Hexadecenoyl-CoA [cytosol]
   Genes: NZ_CP016278_1_2692444_2694141 or NZ_CP016278_1_3506630_3508318

22. fatty-acid-CoA ligase (octadecanoate transport via vectoral Co-A coupling), EC 6.2.1.3
   ATP [cytosol] + CoA [cytosol] + H+ [extracellular space] + ocdca [extracellular space] → PPi [cytosol] + 2 H+ [cytosol] + AMP [cytosol] + strcoa [cytosol]
   Genes: NZ_CP016278_1_2692444_2694141 or NZ_CP016278_1_3506630_3508318

23. Stearoyl-CoA hydrolase, EC 3.1.2.2
   H2O + strcoa → H+ + CoA + ocdca  (cytosol)

24. acyl-coenzyme A ligase, EC 6.2.1.3
   ATP + CoA + ocdca → PPi + H+ + AMP + strcoa  (cytosol)
   Genes: NZ_CP016278_1_2692444_2694141 or NZ_CP016278_1_3506630_3508318

25. fatty-acid-CoA ligase (octadecenoate transport via vectoral Co-A coupling), EC 6.2.1.3
   ATP [cytosol] + CoA [cytosol] + H+ [extracellular space] + octadecenoate [extracellular space] → PPi [cytosol] + H+ [cytosol] + AMP [cytosol] + Octadecenoyl-CoA [cytosol]
   Genes: NZ_CP016278_1_2692444_2694141 or NZ_CP016278_1_3506630_3508318

26. fatty-acid-CoA ligase (hexanoate transport via vectoral Co-A coupling), EC 6.2.1.3
   ATP [cytosol] + CoA [cytosol] + H+ [extracellular space] + Hexanoate [extracellular space] → PPi [cytosol] + 2 H+ [cytosol] + AMP [cytosol] + Hexanoyl-CoA [cytosol]
   Genes: NZ_CP016278_1_2692444_2694141 or NZ_CP016278_1_3506630_3508318

27. fatty-acid-CoA ligase (octanoate transport via vectoral Co-A coupling), EC 6.2.1.3
   ATP [cytosol] + CoA [cytosol] + H+ [extracellular space] + octanoate [extracellular space] → PPi [cytosol] + 2 H+ [cytosol] + AMP [cytosol] + Octanoyl-CoA [cytosol]
   Genes: NZ_CP016278_1_2692444_2694141 or NZ_CP016278_1_3506630_3508318

28. octanoyl-CoA ligase, EC 6.2.1.3
   ATP + CoA + octanoate → PPi + H+ + AMP + Octanoyl-CoA  (cytosol)
   Genes: NZ_CP016278_1_2692444_2694141 or NZ_CP016278_1_3506630_3508318

29. fatty-acid--CoA ligase (octadecynoate), EC 6.2.1.3
   ATP + CoA + octadecynoate → PPi + AMP + Octadecynoyl-CoA  (cytosol)
   Genes: NZ_CP016278_1_2692444_2694141 or NZ_CP016278_1_3506630_3508318

30. fatty-acid--CoA ligase (Iso-C16:1), EC 6.2.1.3
   ATP + CoA + Fatty acid (Iso-C16:1) ⇌ PPi + H+ + AMP + Iso-C16:1 CoA  (cytosol)
   Genes: NZ_CP016278_1_2692444_2694141 or NZ_CP016278_1_3506630_3508318

31. fatty-acid--CoA ligase (anteiso-C17:1), EC 6.2.1.3
   ATP + CoA + Fatty acid (Anteiso-C17:1) ⇌ PPi + H+ + AMP + Anteiso-C17:1 CoA  (cytosol)
   Genes: NZ_CP016278_1_2692444_2694141 or NZ_CP016278_1_3506630_3508318

32. fatty-acid--CoA ligase (Iso-C17:1), EC 6.2.1.3
   ATP + CoA + Fatty acid (Iso-C17:1) ⇌ PPi + H+ + AMP + Iso-C17:1 CoA  (cytosol)
   Genes: NZ_CP016278_1_2692444_2694141 or NZ_CP016278_1_3506630_3508318

33. fatty-acid--CoA ligase (Iso-C14:0), EC 6.2.1.3
   ATP + CoA + fa1 → PPi + AMP + Iso-C14:0 CoA  (cytosol)
   Genes: NZ_CP016278_1_2692444_2694141 or NZ_CP016278_1_3506630_3508318

34. fatty-acid--CoA ligase (anteiso-C15:0), EC 6.2.1.3
   ATP + CoA + fa4 → PPi + AMP + Anteiso-C15:0 CoA  (cytosol)
   Genes: NZ_CP016278_1_2692444_2694141 or NZ_CP016278_1_3506630_3508318

35. fatty-acid--CoA ligase (Iso-C15:0), EC 6.2.1.3
   ATP + CoA + fa3 → PPi + AMP + Iso-C15:0 CoA  (cytosol)
   Genes: NZ_CP016278_1_2692444_2694141 or NZ_CP016278_1_3506630_3508318

36. fatty-acid--CoA ligase (Iso-C16:0), EC 6.2.1.3
   ATP + CoA + fa6 → PPi + AMP + Iso-C16:0 CoA  (cytosol)
   Genes: NZ_CP016278_1_2692444_2694141 or NZ_CP016278_1_3506630_3508318

37. fatty-acid--CoA ligase (Iso-C17:0), EC 6.2.1.3
   ATP + CoA + fa11 → PPi + AMP + Iso-C17:0 CoA  (cytosol)
   Genes: NZ_CP016278_1_2692444_2694141 or NZ_CP016278_1_3506630_3508318

38. Icosanoyl-CoA hydrolase, EC 3.1.2.2
   H2O + Icosanoyl-CoA → 2 H+ + CoA + Arachidic acid  (cytosol)

39. Oleoyl-CoA hydrolase, EC 3.1.2.2
   H2O + Oleoyl-CoA → H+ + CoA + Oleate  (cytosol)

40. acyl coa transferase (c18:1(c9)), EC 6.2.1.3
   ATP + CoA + Oleate → PPi + H+ + AMP + cis-octadec-9-enoyl-coa  (cytosol)
   Genes: NZ_CP016278_1_2692444_2694141 or NZ_CP016278_1_3506630_3508318

41. Linoleoyl-CoA hydrolase, EC 3.1.2.2
   H2O + Linoleoyl-CoA → 2 H+ + CoA + Linoleate  (cytosol)

42. rxn11713, EC 3.1.2.2
   H2O + alpha-Linolenoyl-CoA → 2 H+ + CoA + Linolenate  (cytosol)

43. rxn11714, EC 3.1.2.2
   H2O + (5Z,8Z,11Z,14Z,17Z)-Icosapentaenoyl-CoA → 2 H+ + CoA + Eicosapentaenoic acid  (cytosol)

44. rxn11715, EC 3.1.2.2
   H2O + (4Z,7Z,10Z,13Z,16Z,19Z)-Docosahexaenoyl-CoA → 2 H+ + CoA + Docosahexaenoic acid  (cytosol)

45. rxn11716, EC 3.1.2.2
   H2O + gamma-Linolenoyl-CoA → 2 H+ + CoA + Gamolenic acid  (cytosol)

46. rxn11717, EC 3.1.2.2
   H2O + 8,11,14-Icosatrienoyl-CoA → 2 H+ + CoA + 8,11,14-Icosatrienoate  (cytosol)

47. rxn11718, EC 3.1.2.2
   H2O + Arachidonyl-CoA → 2 H+ + CoA + Arachidonate  (cytosol)

Genes: NZ_CP016278_1_2692444_2694141, NZ_CP016278_1_3506630_3508318

Subsystem: cutin biosynthesis